D-Amino acid metabolism - Candidatus Karelsulcia muelleri BGSS
KEGG pathway smub00470
Organism: Candidatus Karelsulcia muelleri BGSS (Prokaryotes > Bacteria > Bacteroidota > Karelsulcia)
Derived from the reference map by orthology, which does not show that the pathway is active here.
Class: Metabolism > Metabolism of other amino acids

## Reactions
- LL-2,6-Diaminoheptanedioate <=> meso-2,6-Diaminoheptanedioate (R02735, EC 5.1.1.7). Catalysed by diaminopimelate epimerase: IM46_456.
- meso-2,6-Diaminoheptanedioate => L-Lysine. meso-2,6-Diaminoheptanedioate <=> L-Lysine + CO2 (R00451, EC 4.1.1.20). Catalysed by diaminopimelate decarboxylase: IM46_235.
